One subsystem of 170187.11 (emmamglass/Bacterial_Pathogens_GENRE_Database), a genome-scale metabolic model of Streptococcus pneumoniae TIGR4: 4 reactions and 7 genes.
The model file names no subsystems; reactions are grouped by the subsystem or pathway that their identifiers have in BiGG, VMH, KEGG or MetaCyc, so a group may be only a fragment of its pathway.
The model names genes by KEGG entries, such as spn:SP_1275. These are probably homologs, not this organism's own genes.

1. ATP:carbamate phosphotransferase, EC 2.7.2.2
   Carbamate + ATP ⇌ ADP + Carbamoylphosphate  (cytosol)
   Genes: spn:SP_1275 or haxi:HAALTHF_04080n or spn:SP_2151 or spn:SP_1276

2. ethylnitronate:oxygen 2-oxidoreductase (nitrite-forming), EC 1.13.12.16
   Ethylnitronate + O2 + H+ + FMNH2 ⇌ Nitrite + H2O + FMN + Acetaldehyde  (cytosol)
   Genes: amij:EQM06_11510

3. ammonium-hydroxide:NADP+ oxidoreductase, EC 1.7.1.4
   3 NADH + 4 H+ + Nitrite → NH4OH + H2O + 3 NAD  (cytosol)
   Genes: hpk:Hprae_0884

4. Nitrous-Oxide:Ferricytochrome-C Oxidoreductase, EC 1.7.2.5
   2 NO + AH2 ⇌ Nitrous oxide + H2O + A  (cytosol)
   Genes: scv:A4G25_02215

Genes: spn:SP_1275, haxi:HAALTHF_04080n, spn:SP_2151, spn:SP_1276, amij:EQM06_11510, hpk:Hprae_0884, scv:A4G25_02215

Subsystem: Nitrogen metabolism